One subsystem of model_Enovogranatense_leaf (Grupo-de-Diseno-de-Productos-y-Procesos/GEMs-E.-novogranatense), a genome-scale metabolic model of an organism or community that the file does not name: 3 reactions and 1 gene.
The model file names no subsystems; reactions are grouped by the subsystem or pathway that their identifiers have in BiGG, VMH, KEGG or MetaCyc, so a group may be only a fragment of its pathway.

reaction | equation | compartment | EC | gene rule | PMID
PPTT | Isopentenyldiphosphate + pendp <-> PPi + H+ + all-trans-Hexaprenyl diphosphate | d0 | 2.5.1.-, 2.5.1.33 | KAJ8750824.1 | -
PPTT | Isopentenyldiphosphate + pendp <-> PPi + H+ + all-trans-Hexaprenyl diphosphate | m0 | 2.5.1.-, 2.5.1.33 | KAJ8750824.1 | -
PPTT | Isopentenyldiphosphate + pendp <-> PPi + H+ + all-trans-Hexaprenyl diphosphate | r0 | 2.5.1.-, 2.5.1.33 | KAJ8750824.1 | -

Subsystem: Quinone Biosynthesis